A KEGG organism pathway
Organism: Streptomyces nigra (Prokaryotes > Bacteria > Actinomycetota > Streptomyces)
Projected from a reference pathway through KEGG orthologs, so not all of it need apply to this organism.
Only part of this genome's gene assignments is listed here.

[Reaction sequence 1 (genes listed for only part of it)]
1) Palmitoyl-CoA => trans-Hexadec-2-enoyl-CoA. Palmitoyl-CoA + FAD <=> trans-Hexadec-2-enoyl-CoA + FADH2 (R01279, EC 1.3.8.7, 1.3.8.8). Catalysed by acyl-CoA dehydrogenase: DC008_06540, DC008_33805; long-chain-acyl-CoA dehydrogenase: DC008_12230, DC008_29505.
2) trans-Hexadec-2-enoyl-CoA <=> (S)-3-Hydroxyhexadecanoyl-CoA. (S)-3-Hydroxyhexadecanoyl-CoA <=> trans-Hexadec-2-enoyl-CoA + H2O (R04738, EC 4.2.1.17). Catalysed by enoyl-CoA hydratase: DC008_24485; 3-hydroxyacyl-CoA dehydrogenase / enoyl-CoA hydratase / 3-hydroxybutyryl-CoA epimerase: DC008_29515.
3) (S)-3-Hydroxyhexadecanoyl-CoA <=> 3-Oxopalmitoyl-CoA. (S)-3-Hydroxyhexadecanoyl-CoA + NAD+ <=> 3-Oxopalmitoyl-CoA + NADH + H+ (R04737, EC 1.1.1.35). Catalysed by 3-hydroxyacyl-CoA dehydrogenase / enoyl-CoA hydratase / 3-hydroxybutyryl-CoA epimerase: DC008_29515.
4) 3-Oxopalmitoyl-CoA <=> Tetradecanoyl-CoA + Acetyl-CoA. Tetradecanoyl-CoA + Acetyl-CoA <=> CoA + 3-Oxopalmitoyl-CoA (R03991, EC 2.3.1.16). Catalysed by acetyl-CoA acyltransferase: DC008_08460, DC008_09960, DC008_04700, DC008_26995.
5) Tetradecanoyl-CoA => trans-Tetradec-2-enoyl-CoA. Tetradecanoyl-CoA + FAD <=> trans-Tetradec-2-enoyl-CoA + FADH2 (R03990, EC 1.3.8.7, 1.3.8.8). Catalysed by acyl-CoA dehydrogenase: DC008_06540, DC008_33805; long-chain-acyl-CoA dehydrogenase: DC008_12230, DC008_29505.
6) trans-Tetradec-2-enoyl-CoA <=> (S)-3-Hydroxytetradecanoyl-CoA. (S)-3-Hydroxytetradecanoyl-CoA <=> trans-Tetradec-2-enoyl-CoA + H2O (R04740, EC 4.2.1.17). Catalysed by enoyl-CoA hydratase: DC008_24485; 3-hydroxyacyl-CoA dehydrogenase / enoyl-CoA hydratase / 3-hydroxybutyryl-CoA epimerase: DC008_29515.
7) (S)-3-Hydroxytetradecanoyl-CoA <=> 3-Oxotetradecanoyl-CoA. (S)-3-Hydroxytetradecanoyl-CoA + NAD+ <=> 3-Oxotetradecanoyl-CoA + NADH (R04739, EC 1.1.1.35). Catalysed by 3-hydroxyacyl-CoA dehydrogenase / enoyl-CoA hydratase / 3-hydroxybutyryl-CoA epimerase: DC008_29515.
8) 3-Oxotetradecanoyl-CoA <=> Lauroyl-CoA + Acetyl-CoA. Lauroyl-CoA + Acetyl-CoA <=> CoA + 3-Oxotetradecanoyl-CoA (R03858, EC 2.3.1.16). Catalysed by acetyl-CoA acyltransferase: DC008_08460, DC008_09960, DC008_04700, DC008_26995.
9) Lauroyl-CoA => 2-trans-Dodecenoyl-CoA. Lauroyl-CoA + FAD <=> 2-trans-Dodecenoyl-CoA + FADH2 (R03857, EC 1.3.8.7, 1.3.8.8). Catalysed by acyl-CoA dehydrogenase: DC008_06540, DC008_33805; long-chain-acyl-CoA dehydrogenase: DC008_12230, DC008_29505.
10) 2-trans-Dodecenoyl-CoA <=> (S)-3-Hydroxydodecanoyl-CoA. (S)-3-Hydroxydodecanoyl-CoA <=> 2-trans-Dodecenoyl-CoA + H2O (R04170, EC 4.2.1.17). Catalysed by enoyl-CoA hydratase: DC008_24485; 3-hydroxyacyl-CoA dehydrogenase / enoyl-CoA hydratase / 3-hydroxybutyryl-CoA epimerase: DC008_29515.
11) (S)-3-Hydroxydodecanoyl-CoA <=> 3-Oxododecanoyl-CoA. (S)-3-Hydroxydodecanoyl-CoA + NAD+ <=> 3-Oxododecanoyl-CoA + NADH + H+ (R04741, EC 1.1.1.35). Catalysed by 3-hydroxyacyl-CoA dehydrogenase / enoyl-CoA hydratase / 3-hydroxybutyryl-CoA epimerase: DC008_29515.
12) 3-Oxododecanoyl-CoA <=> Decanoyl-CoA + Acetyl-CoA. Decanoyl-CoA + Acetyl-CoA <=> CoA + 3-Oxododecanoyl-CoA (R04742, EC 2.3.1.16). Catalysed by acetyl-CoA acyltransferase: DC008_08460, DC008_09960, DC008_04700, DC008_26995.
13) Decanoyl-CoA => trans-Dec-2-enoyl-CoA. Decanoyl-CoA + FAD <=> trans-Dec-2-enoyl-CoA + FADH2 (R04754, EC 1.3.8.7, 1.3.8.8). Catalysed by acyl-CoA dehydrogenase: DC008_06540, DC008_33805; long-chain-acyl-CoA dehydrogenase: DC008_12230, DC008_29505.
14) trans-Dec-2-enoyl-CoA <=> (S)-Hydroxydecanoyl-CoA. (S)-Hydroxydecanoyl-CoA <=> trans-Dec-2-enoyl-CoA + H2O (R04744, EC 4.2.1.17). Catalysed by enoyl-CoA hydratase: DC008_24485; 3-hydroxyacyl-CoA dehydrogenase / enoyl-CoA hydratase / 3-hydroxybutyryl-CoA epimerase: DC008_29515.
15) (S)-Hydroxydecanoyl-CoA <=> 3-Oxodecanoyl-CoA. Reaction R04743.
16) 3-Oxodecanoyl-CoA <=> Octanoyl-CoA + Acetyl-CoA. Octanoyl-CoA + Acetyl-CoA <=> CoA + 3-Oxodecanoyl-CoA (R03778, EC 2.3.1.16). Catalysed by acetyl-CoA acyltransferase: DC008_08460, DC008_09960, DC008_04700, DC008_26995.
17) Octanoyl-CoA => trans-Oct-2-enoyl-CoA. Octanoyl-CoA + FAD <=> trans-Oct-2-enoyl-CoA + FADH2 (R03777, EC 1.3.8.7, 1.3.8.8). Catalysed by acyl-CoA dehydrogenase: DC008_06540, DC008_33805; long-chain-acyl-CoA dehydrogenase: DC008_12230, DC008_29505.
18) trans-Oct-2-enoyl-CoA <=> (S)-3-Hydroxyoctanoyl-CoA. (S)-3-Hydroxyoctanoyl-CoA <=> trans-Oct-2-enoyl-CoA + H2O (R04746, EC 4.2.1.17). Catalysed by enoyl-CoA hydratase: DC008_24485; 3-hydroxyacyl-CoA dehydrogenase / enoyl-CoA hydratase / 3-hydroxybutyryl-CoA epimerase: DC008_29515.
19) (S)-3-Hydroxyoctanoyl-CoA <=> 3-Oxooctanoyl-CoA. (S)-3-Hydroxyoctanoyl-CoA + NAD+ <=> 3-Oxooctanoyl-CoA + NADH + H+ (R04745, EC 1.1.1.35). Catalysed by 3-hydroxyacyl-CoA dehydrogenase / enoyl-CoA hydratase / 3-hydroxybutyryl-CoA epimerase: DC008_29515.
20) 3-Oxooctanoyl-CoA <=> Hexanoyl-CoA + Acetyl-CoA. Hexanoyl-CoA + Acetyl-CoA <=> CoA + 3-Oxooctanoyl-CoA (R04747, EC 2.3.1.16). Catalysed by acetyl-CoA acyltransferase: DC008_08460, DC008_09960, DC008_04700, DC008_26995.
21) Hexanoyl-CoA => trans-Hex-2-enoyl-CoA. Hexanoyl-CoA + FAD <=> trans-Hex-2-enoyl-CoA + FADH2 (R04751, EC 1.3.8.7, 1.3.8.8). Catalysed by acyl-CoA dehydrogenase: DC008_06540, DC008_33805; long-chain-acyl-CoA dehydrogenase: DC008_12230, DC008_29505.
22) trans-Hex-2-enoyl-CoA <=> (S)-Hydroxyhexanoyl-CoA. (S)-Hydroxyhexanoyl-CoA <=> trans-Hex-2-enoyl-CoA + H2O (R04749, EC 4.2.1.17). Catalysed by enoyl-CoA hydratase: DC008_24485; 3-hydroxyacyl-CoA dehydrogenase / enoyl-CoA hydratase / 3-hydroxybutyryl-CoA epimerase: DC008_29515.
23) (S)-Hydroxyhexanoyl-CoA <=> 3-Oxohexanoyl-CoA. (S)-Hydroxyhexanoyl-CoA + NAD+ <=> 3-Oxohexanoyl-CoA + NADH + H+ (R04748, EC 1.1.1.35). Catalysed by 3-hydroxyacyl-CoA dehydrogenase / enoyl-CoA hydratase / 3-hydroxybutyryl-CoA epimerase: DC008_29515.
24) 3-Oxohexanoyl-CoA <=> Butanoyl-CoA + Acetyl-CoA. Acetyl-CoA + Butanoyl-CoA <=> CoA + 3-Oxohexanoyl-CoA (R01177, EC 2.3.1.16, 2.3.1.9). Catalysed by acetyl-CoA C-acetyltransferase: DC008_02715, DC008_08460, DC008_09960, DC008_13925, DC008_20105, DC008_24135, DC008_29510; acetyl-CoA acyltransferase: DC008_08460, DC008_09960, DC008_04700, DC008_26995.
25) Butanoyl-CoA <=> Crotonoyl-CoA. Butanoyl-CoA + FAD <=> FADH2 + Crotonoyl-CoA (R01175, EC 1.3.8.7). Catalysed by acyl-CoA dehydrogenase: DC008_06540, DC008_33805.
26) Crotonoyl-CoA <=> (S)-3-Hydroxybutanoyl-CoA. (S)-3-Hydroxybutanoyl-CoA <=> Crotonoyl-CoA + H2O (R03026, EC 4.2.1.17). Catalysed by enoyl-CoA hydratase: DC008_24485; 3-hydroxyacyl-CoA dehydrogenase / enoyl-CoA hydratase / 3-hydroxybutyryl-CoA epimerase: DC008_29515.
27) (S)-3-Hydroxybutanoyl-CoA <=> Acetoacetyl-CoA. (S)-3-Hydroxybutanoyl-CoA + NAD+ <=> Acetoacetyl-CoA + NADH + H+ (R01975, EC 1.1.1.35). Catalysed by 3-hydroxyacyl-CoA dehydrogenase / enoyl-CoA hydratase / 3-hydroxybutyryl-CoA epimerase: DC008_29515.
28) Acetoacetyl-CoA <=> Acetyl-CoA. 2 Acetyl-CoA <=> CoA + Acetoacetyl-CoA (R00238, EC 2.3.1.16, 2.3.1.9). Catalysed by acetyl-CoA C-acetyltransferase: DC008_02715, DC008_08460, DC008_09960, DC008_13925, DC008_20105, DC008_24135, DC008_29510; acetyl-CoA acyltransferase: DC008_08460, DC008_09960, DC008_04700, DC008_26995.

[Reaction sequence 2 (genes listed for only part of it)]
1) Acetyl-CoA => Malonyl-CoA. ATP + Acetyl-CoA + HCO3- <=> ADP + Orthophosphate + Malonyl-CoA (R00742, EC 6.4.1.2). Catalysed by acetyl-CoA/propionyl-CoA/long-chain acyl-CoA carboxylase, biotin carboxylase, biotin carboxyl carrier protein: DC008_13190, DC008_21960.
2) Malonyl-CoA => Malonyl-[acyl-carrier protein]. Malonyl-CoA + Acyl-carrier protein <=> CoA + Malonyl-[acyl-carrier protein] (R01626, EC 2.3.1.39). Catalysed by [acyl-carrier-protein] S-malonyltransferase: DC008_10190.
3) From the substrate of step 1: Acetyl-CoA => Acetyl-[acyl-carrier protein]. Reaction R01624.
4) Acetyl-[acyl-carrier protein] + Malonyl-[acyl-carrier protein] => Acetoacetyl-[acp]. Acetyl-[acyl-carrier protein] + Malonyl-[acyl-carrier protein] <=> Acetoacetyl-[acp] + CO2 + Acyl-carrier protein (R04355, EC 2.3.1.179). Catalysed by 3-oxoacyl-[acyl-carrier-protein] synthase II: fabF (DC008_10205), DC008_15595.
- Alternative to steps 3-4: Acetyl-CoA + Malonyl-[acyl-carrier protein] => Acetoacetyl-[acp]. Acetyl-CoA + Malonyl-[acyl-carrier protein] <=> Acetoacetyl-[acp] + CoA + CO2 (R10707, EC 2.3.1.180). Catalysed by 3-oxoacyl-[acyl-carrier-protein] synthase III: DC008_10195, DC008_26705, DC008_28780.

[Further reactions]
- Acetoacetyl-[acp] => (3R)-3-Hydroxybutanoyl-[acyl-carrier protein]. (3R)-3-Hydroxybutanoyl-[acyl-carrier protein] + NADP+ <=> Acetoacetyl-[acp] + NADPH + H+ (R04533, EC 1.1.1.100). Catalysed by 3-oxoacyl-[acyl-carrier protein] reductase: DC008_02030, DC008_04570, DC008_04785, fabG (DC008_07275), DC008_07370, DC008_08470, DC008_11875, DC008_20100, DC008_25975.
- Butyryl-[acp] + Malonyl-[acyl-carrier protein] => 3-Oxohexanoyl-[acp]. Butyryl-[acp] + Malonyl-[acyl-carrier protein] <=> 3-Oxohexanoyl-[acp] + CO2 + Acyl-carrier protein (R04952, EC 2.3.1.179). Catalysed by 3-oxoacyl-[acyl-carrier-protein] synthase II: fabF, DC008_15595.
- 3-Oxohexanoyl-[acp] => (3R)-3-Hydroxyhexanoyl-[acyl-carrier protein]. (3R)-3-Hydroxyhexanoyl-[acyl-carrier protein] + NADP+ <=> 3-Oxohexanoyl-[acp] + NADPH + H+ (R04953, EC 1.1.1.100). Catalysed by 3-oxoacyl-[acyl-carrier protein] reductase: DC008_02030, DC008_04570, DC008_04785, fabG, DC008_07370, DC008_08470, DC008_11875, DC008_20100, DC008_25975.
- Hexanoyl-[acp] + Malonyl-[acyl-carrier protein] => 3-Oxooctanoyl-[acp]. Hexanoyl-[acp] + Malonyl-[acyl-carrier protein] <=> 3-Oxooctanoyl-[acp] + CO2 + Acyl-carrier protein (R04957, EC 2.3.1.179). Catalysed by 3-oxoacyl-[acyl-carrier-protein] synthase II: fabF, DC008_15595.
- 3-Oxooctanoyl-[acp] => (3R)-3-Hydroxyoctanoyl-[acyl-carrier protein]. (3R)-3-Hydroxyoctanoyl-[acyl-carrier protein] + NADP+ <=> 3-Oxooctanoyl-[acp] + NADPH + H+ (R04536, EC 1.1.1.100). Catalysed by 3-oxoacyl-[acyl-carrier protein] reductase: DC008_02030, DC008_04570, DC008_04785, fabG, DC008_07370, DC008_08470, DC008_11875, DC008_20100, DC008_25975.
- Octanoyl-[acp] + Malonyl-[acyl-carrier protein] => 3-Oxodecanoyl-[acp]. Octanoyl-[acp] + Malonyl-[acyl-carrier protein] <=> 3-Oxodecanoyl-[acp] + CO2 + Acyl-carrier protein (R04960, EC 2.3.1.179). Catalysed by 3-oxoacyl-[acyl-carrier-protein] synthase II: fabF, DC008_15595.
- 3-Oxodecanoyl-[acp] => (3R)-3-Hydroxydecanoyl-[acyl-carrier protein]. (3R)-3-Hydroxydecanoyl-[acyl-carrier protein] + NADP+ <=> 3-Oxodecanoyl-[acp] + NADPH (R04534, EC 1.1.1.100). Catalysed by 3-oxoacyl-[acyl-carrier protein] reductase: DC008_02030, DC008_04570, DC008_04785, fabG, DC008_07370, DC008_08470, DC008_11875, DC008_20100, DC008_25975.
- Decanoyl-[acp] + Malonyl-[acyl-carrier protein] => 3-Oxododecanoyl-[acp]. Decanoyl-[acp] + Malonyl-[acyl-carrier protein] <=> 3-Oxododecanoyl-[acp] + CO2 + Acyl-carrier protein (R04963, EC 2.3.1.179). Catalysed by 3-oxoacyl-[acyl-carrier-protein] synthase II: fabF, DC008_15595.
- 3-Oxododecanoyl-[acp] => (3R)-3-Hydroxydodecanoyl-[acyl-carrier protein]. (3R)-3-Hydroxydodecanoyl-[acyl-carrier protein] + NADP+ <=> 3-Oxododecanoyl-[acp] + NADPH + H+ (R04964, EC 1.1.1.100). Catalysed by 3-oxoacyl-[acyl-carrier protein] reductase: DC008_02030, DC008_04570, DC008_04785, fabG, DC008_07370, DC008_08470, DC008_11875, DC008_20100, DC008_25975.
- Dodecanoyl-[acyl-carrier protein] + Malonyl-[acyl-carrier protein] => 3-Oxotetradecanoyl-[acp]. Dodecanoyl-[acyl-carrier protein] + Malonyl-[acyl-carrier protein] <=> 3-Oxotetradecanoyl-[acp] + CO2 + Acyl-carrier protein (R04726, EC 2.3.1.179). Catalysed by 3-oxoacyl-[acyl-carrier-protein] synthase II: fabF, DC008_15595.
- 3-Oxotetradecanoyl-[acp] => (3R)-3-Hydroxytetradecanoyl-[acyl-carrier protein]. (3R)-3-Hydroxytetradecanoyl-[acyl-carrier protein] + NADP+ <=> 3-Oxotetradecanoyl-[acp] + NADPH + H+ (R04566, EC 1.1.1.100). Catalysed by 3-oxoacyl-[acyl-carrier protein] reductase: DC008_02030, DC008_04570, DC008_04785, fabG, DC008_07370, DC008_08470, DC008_11875, DC008_20100, DC008_25975.
- Tetradecanoyl-[acp] + Malonyl-[acyl-carrier protein] => 3-Oxohexadecanoyl-[acp]. Tetradecanoyl-[acp] + Malonyl-[acyl-carrier protein] <=> 3-Oxohexadecanoyl-[acp] + CO2 + Acyl-carrier protein (R04968, EC 2.3.1.179). Catalysed by 3-oxoacyl-[acyl-carrier-protein] synthase II: fabF, DC008_15595.
- 3-Oxohexadecanoyl-[acp] => (3R)-3-Hydroxypalmitoyl-[acyl-carrier protein]. (3R)-3-Hydroxypalmitoyl-[acyl-carrier protein] + NADP+ <=> 3-Oxohexadecanoyl-[acp] + NADPH + H+ (R04543, EC 1.1.1.100). Catalysed by 3-oxoacyl-[acyl-carrier protein] reductase: DC008_02030, DC008_04570, DC008_04785, fabG, DC008_07370, DC008_08470, DC008_11875, DC008_20100, DC008_25975.
- Hexadecanoic acid => Palmitoyl-CoA. ATP + Hexadecanoic acid + CoA <=> AMP + Palmitoyl-CoA + Diphosphate (R01280, EC 6.2.1.3). Catalysed by long-chain-fatty-acid---CoA ligase: DC008_02765, DC008_06550, DC008_09055, DC008_11005, DC008_11990, DC008_20110, DC008_28730, DC008_31985, DC008_34995.
- Hexadecanoyl-[acp] => 3-Oxostearoyl-[acp]. Hexadecanoyl-[acp] + Malonyl-[acyl-carrier protein] <=> 3-Oxostearoyl-[acp] + Acyl-carrier protein + CO2 (R07762, EC 2.3.1.179). Catalysed by 3-oxoacyl-[acyl-carrier-protein] synthase II: fabF, DC008_15595.
- 3-Oxostearoyl-[acp] => (3R)-3-Hydroxyoctadecanoyl-[acyl-carrier protein]. 3-Oxostearoyl-[acp] + NADPH + H+ <=> (3R)-3-Hydroxyoctadecanoyl-[acyl-carrier protein] + NADP+ (R07763, EC 1.1.1.100). Catalysed by 3-oxoacyl-[acyl-carrier protein] reductase: DC008_02030, DC008_04570, DC008_04785, fabG, DC008_07370, DC008_08470, DC008_11875, DC008_20100, DC008_25975.
- Links Octadecanoyl-[acyl-carrier protein] and Oleoyl-[acyl-carrier protein]. Octadecanoyl-[acyl-carrier protein] + 2 Reduced ferredoxin + Oxygen + 2 H+ <=> Oleoyl-[acyl-carrier protein] + 2 Oxidized ferredoxin + 2 H2O (R03370, EC 1.14.19.2). Catalysed by acyl-[acyl-carrier protein] desaturase: DC008_29455.
- Links Stearoyl-CoA and Oleoyl-CoA. Stearoyl-CoA + 2 Ferrocytochrome b5 + Oxygen + 2 H+ <=> Oleoyl-CoA + 2 Ferricytochrome b5 + 2 H2O (R02222, EC 1.14.19.1). Catalysed by stearoyl-CoA desaturase (Delta-9 desaturase): DC008_14200.

The pathway described above: Fatty acid metabolism - Streptomyces nigra
KEGG pathway snz01212
Class: Pathway map

[Modules complete in this genome]
- beta-Oxidation, acyl-CoA synthesis (M00086)
- beta-Oxidation (M00087)
